De Novo Triacylglycerol Biosynthesis TG(20:2(11Z,14Z)/22:6(4Z,7Z,10Z,13Z,16Z,19Z)/24:1(15Z)) (SMP0091861, PW092882)

Organism: Rattus norvegicus
Category: Metabolic

Reactions
1. NADH + Dihydroxyacetone phosphate + Hydrogen Ion => NAD + Glycerol 3-phosphate; enzyme: Glycerol-3-phosphate dehydrogenase [NAD(+)], cytoplasmic (Gpd1l)
2. Eicosadienoyl-CoA + Glycerol 3-phosphate => Coenzyme A + LPA(20:2(11Z,14Z)/0:0); enzyme: Glycerol-3-phosphate acyltransferase 2, mitochondrial (Gpat2)
3. Transport: LPA(20:2(11Z,14Z)/0:0) [Mitochondrial Outer Membrane] => LPA(20:2(11Z,14Z)/0:0) [Endoplasmic Reticulum Membrane]
4. Docosahexaenoyl-CoA + LPA(20:2(11Z,14Z)/0:0) => Coenzyme A + PA(20:2(11Z,14Z)/22:6(4Z,7Z,10Z,13Z,16Z,19Z)); enzyme: 1-acylglycerol-3-phosphate O-acyltransferase 1
5. Water + PA(20:2(11Z,14Z)/22:6(4Z,7Z,10Z,13Z,16Z,19Z)) => DG(20:2(11Z,14Z)/22:6(4Z,7Z,10Z,13Z,16Z,19Z)/0:0) + Phosphate; enzyme: Lipin 2
6. Nervonoyl-CoA + DG(20:2(11Z,14Z)/22:6(4Z,7Z,10Z,13Z,16Z,19Z)/0:0) => Coenzyme A + TG(20:2(11Z,14Z)/22:6(4Z,7Z,10Z,13Z,16Z,19Z)/24:1(15Z)); enzyme: Diacylglycerol O-acyltransferase (Dgat1)

Linked pathways
Glycolysis via Dihydroxyacetone phosphate

Proteins
Glycerol-3-phosphate dehydrogenase [NAD(+)] (Gpd1l, D3ZAP9); Glycerol-3-phosphate acyltransferase 2, mitochondrial (Gpat2, D3ZI76); 1-acylglycerol-3-phosphate O-acyltransferase 1; Lipin 2; Diacylglycerol O-acyltransferase 1 (Dgat1, Q9ERM3)

Metabolites
Coenzyme A; DG(20:2(11Z,14Z)/22:6(4Z,7Z,10Z,13Z,16Z,19Z)/0:0); Dihydroxyacetone phosphate; Docosahexaenoyl-CoA; Eicosadienoyl-CoA; Glycerol 3-phosphate; Hydrogen Ion; LPA(20:2(11Z,14Z)/0:0); NAD; NADH; Nervonoyl-CoA; PA(20:2(11Z,14Z)/22:6(4Z,7Z,10Z,13Z,16Z,19Z)); Phosphate; TG(20:2(11Z,14Z)/22:6(4Z,7Z,10Z,13Z,16Z,19Z)/24:1(15Z)); Water

Description
A triglyceride (TG, triacylglycerol, TAG, or triacylglyceride) is an ester derived from glycerol and three fatty acids. Triglycerides are the main constituents of body fat in humans and other animals, as well as vegetable fat. They are also present in the blood to enable the bidirectional transference of adipose fat and blood glucose from the liver, and are a major component of human skin oils (Wikipedia). De novo biosynthesis of triglycerides is also known as the phosphatidic acid pathway, and it is mainly associated with the liver and adipose tissue. All membrane-localized enzymes are coloured dark green in the image. First, dihydroxyacetone phosphate (or glycerone phosphate) from glycolysis is used by the cytosolic enzyme glycerol-3-phosphate dehydrogenase [NAD(+)] to synthesize sn-glycerol 3-phosphate. Second, the mitochondrial outer membrane enzyme glycerol-3-phosphate acyltransferase esterifies an acyl-group to the sn-1 position of sn-glycerol 3-phosphate to form 1-acyl-sn-glycerol 3-phosphate (lysophosphatidic acid or LPA). The next three steps are localized to the endoplasmic reticulum membrane. The enzyme 1-acyl-sn-glycerol-3-phosphate acyltransferase converts LPA into phosphatidic acid (1,2-diacyl-sn-glycerol 3-phosphate) by esterifying an acyl-group to the sn-2 position of the glycerol backbone. Next, magnesium-dependent phosphatidate phosphatase catalyzes the conversion of phosphatidic acid into diacylglycerol. Last, the enzyme diacylglycerol O-acyltransferase synthesizes triacylglycerol from diacylglycerol and a fatty acyl-CoA.